Quinone Biosynthesis in an organism or community that the file does not name
Subsystem of universe_draft (cdanielmachado/carveme), a genome-scale metabolic model of an organism or community that the file does not name. It holds 18 reactions.
The model file names no subsystems; reactions are grouped by the subsystem or pathway that their identifiers have in BiGG, VMH, KEGG or MetaCyc, so a group may be only a fragment of its pathway.

1. S adenosyl L methionine3 hexaprenyl 4 5 dihydroxylate O methyltransferase  mitochondrial, EC 2.1.1.114
   3 Hexaprenyl 4 5 dihydroxybenzoate + S-Adenosyl-L-methionine ⇌ 3 Hexaprenyl 4 hydroxy 5 methoxybenzoate + S-Adenosyl-L-homocysteine + H+  (mitochondria)

2. 3 Hexaprenyl 4 hydroxy 5 methoxybenzoate decarboxylase  mitochondrial, EC 4.1.1
   3 Hexaprenyl 4 hydroxy 5 methoxybenzoate ⇌ 2 Hexaprenyl 6 methoxyphenol + CO2  (mitochondria)

3. 2 Hexaprenyl 6 methoxyphenol monooxygenase  mitochondrial
   2 Hexaprenyl 6 methoxyphenol + O2 ⇌ 2 Hexaprenyl 6 methoxy 1 4 benzoquinone + H2O  (mitochondria)

4. 2 hexaprenyl 6 methoxy 1 4 benzoquinone methyltransferase  mitochondrial
   2 Hexaprenyl 6 methoxy 1 4 benzoquinone + S-Adenosyl-L-methionine ⇌ 2 hexaprenyl 3 methyl 6 methoxy 1 4 benzoquinone + S-Adenosyl-L-homocysteine + H+  (mitochondria)

5. 2 hexaprenyl 3 methyl 6 methoxy 1 4 benzoquinone monooxygenase  mitochondrial
   2 hexaprenyl 3 methyl 6 methoxy 1 4 benzoquinone + 0.5 O2 ⇌ 2 hexaprenyl 3 methyl 5 hydroxy 6 methoxy 1 4 benzoquinone  (mitochondria)

6. 2 hexaprenyl 3 methyl 5 hydroxy 6 methoxy 1 4 benzoquinone methyltransferase  mitochondrial
   2 hexaprenyl 3 methyl 5 hydroxy 6 methoxy 1 4 benzoquinone + S-Adenosyl-L-methionine ⇌ S-Adenosyl-L-homocysteine + H+ + Ubiquinone 6  (mitochondria)

7. DMQMT6m
   S-Adenosyl-L-methionine + 2-Octaprenyl-3-methyl-5-hydroxy-6-methoxy-1,4-benzoquinol (5 repeating units) ⇌ S-Adenosyl-L-homocysteine + H+ + Ubiquinol 6  (mitochondria)

8. OMBZLM6m
   S-Adenosyl-L-methionine + 2-Octaprenyl-6-methoxy-1,4-benzoquinol (5 repeating units) ⇌ S-Adenosyl-L-homocysteine + H+ + 2-Octaprenyl3-methyl-6-methoxy-1,4-benzoquinol (5 repeating units)  (mitochondria)

9. OMMBLHX6m
   0.5 O2 + 2-Octaprenyl3-methyl-6-methoxy-1,4-benzoquinol (5 repeating units) ⇌ 2-Octaprenyl-3-methyl-5-hydroxy-6-methoxy-1,4-benzoquinol (5 repeating units)  (mitochondria)

10. HBZOPT6
   4-Hydroxybenzoate + All-trans-Octaprenyl diphosphate (5 repeating units) ⇌ Diphosphate + 3 Hexaprenyl 4 hydroxybenzoate  (cytosol)

11. 3 Hexaprenyl 4 5 dihydroxybenzoate hydroxylase  mitochondrial
   0.5 O2 + 3 Hexaprenyl 4 hydroxybenzoate ⇌ 3 Hexaprenyl 4 5 dihydroxybenzoate  (cytosol)

12. OPHBDC6
   H+ + 3 Hexaprenyl 4 hydroxybenzoate ⇌ CO2 + 2-Octaprenylphenol (5 repeating units)  (cytosol)

13. OPHHX6
   0.5 O2 + 2-Octaprenylphenol (5 repeating units) ⇌ 2-Octaprenyl-6-hydroxyphenol (5 repeating units)  (cytosol)

14. HBZOPT6m
   4-Hydroxybenzoate + All-trans-Octaprenyl diphosphate (5 repeating units) ⇌ 3 Hexaprenyl 4 hydroxybenzoate + Diphosphate  (mitochondria)

15. Hydroxybenzoate octaprenyltransferase  mitochondrial, EC 2.5.1.39
   4-Hydroxybenzoate + All trans Hexaprenyl diphosphate ⇌ 3 Hexaprenyl 4 hydroxybenzoate + Diphosphate  (mitochondria)

16. OHPHM6n
   2-Octaprenyl-6-hydroxyphenol (5 repeating units) + S-Adenosyl-L-methionine ⇌ H+ + 2-Octaprenyl-6-methoxyphenol (5 repeating units) + S-Adenosyl-L-homocysteine  (nucleus)

17. OMPHHX6m
   0.5 O2 + 2-Octaprenyl-6-methoxyphenol (5 repeating units) ⇌ 2-Octaprenyl-6-methoxy-1,4-benzoquinol (5 repeating units)  (mitochondria)

18. Trans pentaprenyltranstransferase  mitochondrial, EC 2.5.1.-
   Isopentenyl diphosphate + All trans Pentaprenyl diphosphate ⇌ All trans Hexaprenyl diphosphate + Diphosphate  (mitochondria)